2702.105 (emmamglass/Gardnerella_Pangenome): Arginine and proline metabolism
Organism: Gardnerella vaginalis
16 reactions and 13 genes.
The model file names no subsystems; reactions are grouped by the subsystem or pathway that their identifiers have in BiGG, VMH, KEGG or MetaCyc, so a group may be only a fragment of its pathway.
Gene identifiers with a prefix, such as gvg:HMPREF0421_20325, appear to be sequence matches in KEGG and can belong to other species.

reaction | equation | compartment | EC | gene rule | PMID
L-erythro-4-Hydroxyglutamate:2-oxoglutarate aminotransferase | (2S,4R)-2-amino-4-hydroxypentanedioate + 2-Oxoglutarate ⇌ (2R)-2-hydroxy-4-oxopentanedioate + L-Glutamate | cytosol | 2.6.1.1, 2.6.1.23 | gvg:HMPREF0421_20325 | -
Amino-Acid N-Acetyltransferase | Acetyl-CoA + L-Glutamate → N-Acetyl-L-glutamate + CoA + H+ | cytosol | 2.3.1.1 | cig:E7741_00380 | -
ATP-L-glutamate 5-phosphotransferase | ATP + L-Glutamate ⇌ ADP + L-Glutamyl 5-phosphate | cytosol | 2.7.2.11 | gvg:HMPREF0421_20324 | -
Glutamate-5-Semialdehyde Dehydrogenase, Glyoxysome | L-Glutamyl 5-phosphate + NADPH + H+ → L-Glutamate5-semialdehyde + NADP + Phosphate | cytosol | 1.2.1.41 | gvg:HMPREF0421_20864 | -
HPROa | trans-4-Hydroxy-L-proline + NAD ⇌ 3-Hydroxy-L-1-pyrroline-5-carboxylate + NADH + 2 H+ | cytosol | 1.5.1.2 | gvg:HMPREF0421_20704 | -
L-hydroxyproline dehydrogenase (NADP) | NADP + trans-4-Hydroxy-L-proline ⇌ NADPH + 2 H+ + 3-Hydroxy-L-1-pyrroline-5-carboxylate | cytosol | 1.5.1.2 | gvg:HMPREF0421_20704 | -
rxn05124 | gamma-L-Glutamylputrescine + H2O + O2 → gamma-glutamyl-gamma-butyraldehyde + H2O2 + NH3 | cytosol | 1.4.3.-, 1.4.3.M3 | bac:BamMC406_5161 | -
4-Guanidinobutanamide amidohydrolase | 4-Guanidinobutanamide + H2O → 4-Guanidinobutanoate + NH3 | cytosol | 3.5.1.4 | vei:Veis_0353 or lagg:B0E33_10030 | -
L-Arginine amidinohydrolase | L-Arginine + H2O ⇌ Ornithine + Urea | cytosol | 3.5.3.1 | - | -
L-Ornithine Ammonia-Lyase (Cyclizing; L-Proline-Forming) | Ornithine → L-Proline + NH3 | cytosol | 4.3.1.12 | car:cauri_1343 | -
Proline Racemase | L-Proline → D-Proline | cytosol | 5.1.1.4 | hdi:HDIA_0807 | -
1-pyrroline-5-carboxylate reductase | NADP + L-Proline ⇌ 1-Pyrroline-5-carboxylate + NADPH + 2 H+ | cytosol | 1.5.1.2 | gvg:HMPREF0421_20704 | -
1-pyrroline-5-carboxylate reductase | NAD + L-Proline ⇌ NADH + 2 H+ + 1-Pyrroline-5-carboxylate | cytosol | 1.5.1.2 | gvg:HMPREF0421_20704 | -
rxn05776 | L-Proline → H2O | cytosol | 3.4.11.5 | rsa:RSal33209_1811 | -
Ornithine Decarboxylase | Ornithine + H+ → CO2 + Putrescine | cytosol | 4.1.1.17 | nsh:GXM_10276 | -
Acetyl-Coa:Putrescine N-Acetyltransferase | Putrescine + Acetyl-CoA → N-Acetylputrescine + CoA + H+ | cytosol | 2.3.1.57 | frf:LO80_03075 | -

Genes: car:cauri_1343, hdi:HDIA_0807, gvg:HMPREF0421_20325, gvg:HMPREF0421_20864, frf:LO80_03075, cig:E7741_00380, gvg:HMPREF0421_20324, gvg:HMPREF0421_20704, bac:BamMC406_5161, rsa:RSal33209_1811, vei:Veis_0353, lagg:B0E33_10030, nsh:GXM_10276